Folate biosynthesis in Sinorhizobium meliloti 1021
Subsystem of Sinorhizobium_meliloti_1021_SEED_model (diCenzo-GC/S_meliloti_TnSeq_redundancy), a genome-scale metabolic model of Sinorhizobium meliloti 1021. It holds 13 reactions and 10 genes.
The model file names no subsystems; reactions are grouped by the subsystem or pathway that their identifiers have in BiGG, VMH, KEGG or MetaCyc, so a group may be only a fragment of its pathway.

1. GTP 7,8-8,9-dihydrolase, EC 3.5.4.16
   H2O + GTP → Formamidopyrimidine nucleoside triphosphate  (cytosol_0)
   Genes: smc01005

2. Formamidopyrimidine nucleoside triphosphate 7,8-8,9-dihydrolase, EC 3.5.4.16
   H2O + Formamidopyrimidine nucleoside triphosphate ⇌ H+ + 2,5-Diaminopyrimidine nucleoside triphosphate + Formate  (cytosol_0)
   Genes: smc01005

3. GTP 7,8-8,9-dihydrolase, EC 6.-.-.-
   2,5-Diaminopyrimidine nucleoside triphosphate ⇌ 2,5-Diamino-6-(5'-triphosphoryl-3',4'-trihydroxy-2'-oxopentyl)- amino-4-oxopyrimidine  (cytosol_0)
   Genes: smc01005

4. 2-Amino-4-hydroxy-6-(erythro-1,2,3-trihydroxypropyl), EC 3.5.4.16
   2,5-Diamino-6-(5'-triphosphoryl-3',4'-trihydroxy-2'-oxopentyl)- amino-4-oxopyrimidine → H2O + 7,8-Dihydroneopterin 3'-triphosphate  (cytosol_0)
   Genes: smc01005

5. 2-Amino-4-hydroxy-6-(erythro-1,2,3-trihydroxypropyl), EC 3.1.3.1
   3 H2O + 7,8-Dihydroneopterin 3'-triphosphate → 3 H+ + 3 Phosphate + Dihydroneopterin  (cytosol_0)
   Genes: smc01907 or smc03108

6. 2-Amino-4-hydroxy-6-(D-erythro-1,2,3-trihydroxypropyl)-7,8-, EC 4.1.2.25
   Dihydroneopterin ⇌ 6-hydroxymethyl dihydropterin + Glycolaldehyde  (cytosol_0)
   Genes: smc00463

7. 2-Amino-4-hydroxy-6-hydroxymethyl-7,8-dihydropteridine:4-, EC 2.5.1.15
   6-hydroxymethyl dihydropterin + ABEE ⇌ Dihydropteroate + H2O  (cytosol_0)
   Genes: smc00462

8. 7,8-dihydropteroate:L-glutamate ligase (ADP-forming), EC 6.3.2.17
   Dihydropteroate + ATP + L-Glutamate → H+ + Dihydrofolate + Phosphate + ADP  (cytosol_0)
   Genes: smc02763 and smc02763

9. ATP:2-amino-4-hydroxy-6-hydroxymethyl-7,8-dihydropteridine, EC 2.7.6.3
   6-hydroxymethyl dihydropterin + ATP ⇌ AMP + 2-Amino-4-hydroxy-6-hydroxymethyl-7-8-dihydropteridinediphosphate  (cytosol_0)
   Genes: smc00465

10. 2-Amino-4-hydroxy-6-hydroxymethyl-7,8-dihydropteridine-, EC 2.5.1.15
   2-Amino-4-hydroxy-6-hydroxymethyl-7-8-dihydropteridinediphosphate + ABEE → Dihydropteroate + PPi  (cytosol_0)
   Genes: smc00462

11. chorismate:L-glutamine aminotransferase, EC 2.6.1.85
   L-Glutamine + Chorismate ⇌ ADC + L-Glutamate  (cytosol_0)
   Genes: smc04013 or smc02725 or smc02725

12. Tetrahydrofolate:L-glutamate gamma-ligase (ADP-forming), EC 6.3.2.17
   ATP + Tetrahydrofolate + L-Glutamate → H+ + Phosphate + THF-L-glutamate + ADP  (cytosol_0)
   Genes: smc02763 and smc02763

13. 4-amino-4-deoxychorismate pyruvate-lyase, EC 4.1.3.38
   ADC → H+ + Pyruvate + ABEE  (cytosol_0)
   Genes: smc04014